Galactose metabolism in an organism or community that the file does not name
Subsystem of iAB965 (AJBones/PhD-Models), a genome-scale metabolic model of an organism or community that the file does not name. It holds 19 reactions and 14 genes.

1. Beta-glucosidase
   H2O + Lactose 6-phosphate ⇌ D-Galactose 6-phosphate + D-Glucose  (cytoplasm)
   Genes: gp_Cbei___ONE____FOUR____SEVEN____SEVEN__

2. galactose-6-phosphate isomerase
   D-Galactose 6-phosphate ⇌ D-Tagatose 6-phosphate  (cytoplasm)
   Genes: gp_Cbei___ZERO____FOUR____ZERO____SEVEN__ or gp_Cbei___ZERO____TWO____TWO____SEVEN__

3. galactitol-1-phosphate 5-dehydrogenase, EC 1.1.1.251, 1.1.1.
   Galactitol 1-phosphate + NAD+ ⇌ H+ + NADH + D-Tagatose 6-phosphate  (cytoplasm)
   Genes: gp_Cbei___ZERO____SIX____EIGHT____FIVE__ or gp_Cbei___THREE____EIGHT____NINE____ZERO__

4. CTP:D-Tagatose 6-phosphate 1-phosphotransferase
   CTP + D-Tagatose 6-phosphate → CDP + H+ + D-Tagatose 1,6-bisphosphate  (cytoplasm)
   Genes: gp_Cbei___ZERO____NINE____NINE____EIGHT__ or gp_Cbei___FOUR____EIGHT____FIVE____TWO__

5. tagatose-bisphosphate aldolase, EC 4.1.2.40
   D-Tagatose 1,6-bisphosphate ⇌ Dihydroxyacetone phosphate + Glyceraldehyde 3-phosphate  (cytoplasm)
   Genes: gp_Cbei___ONE____NINE____ZERO____THREE__

6. UTP:D-Tagatose 6-phosphate 1-phosphotransferase
   D-Tagatose 6-phosphate + UTP → H+ + D-Tagatose 1,6-bisphosphate + UDP  (cytoplasm)
   Genes: gp_Cbei___ZERO____NINE____NINE____EIGHT__ or gp_Cbei___FOUR____EIGHT____FIVE____TWO__

7. ITP:D-Tagatose 6-phosphate 1-phosphotransferase
   ITP + D-Tagatose 6-phosphate → H+ + IDP + D-Tagatose 1,6-bisphosphate  (cytoplasm)
   Genes: gp_Cbei___ZERO____NINE____NINE____EIGHT__ or gp_Cbei___FOUR____EIGHT____FIVE____TWO__

8. ATP:D-tagatose-6-phosphate 1-phosphotransferase, EC 2.7.1.11, 2.7.1.144, 2.7.1.56
   ATP + D-Tagatose 6-phosphate → ADP + H+ + D-Tagatose 1,6-bisphosphate  (cytoplasm)
   Genes: gp_Cbei___ZERO____NINE____NINE____EIGHT__ or gp_Cbei___FOUR____EIGHT____FIVE____TWO__

9. Epimelibiose galactohydrolase, EC 3.2.1.22
   Epimelibiose + H2O ⇌ D-Galactose + D-Mannose  (cytoplasm)
   Genes: gp_Cbei___FOUR____THREE____FIVE____NINE__

10. 1-alpha-D-Galactosyl-myo-inositol galactohydrolase, EC 3.2.1.22
   alpha-D-Galactosyl-(1->3)-1D-myo-inositol + H2O ⇌ D-Galactose + myo-Inositol  (cytoplasm)
   Genes: gp_Cbei___FOUR____THREE____FIVE____NINE__

11. ATP:D-galactose 1-phosphotransferase
   ATP + D-Galactose → ADP + alpha-D-Galactose 1-phosphate + H+  (cytoplasm)
   Genes: gp_Cbei___FOUR____FOUR____ONE____NINE__

12. Galactosylglycerol galactohydrolase, EC 3.2.1.22
   3-beta-D-Galactosyl-sn-glycerol + H2O ⇌ D-Galactose + Glycerol  (cytoplasm)
   Genes: gp_Cbei___FOUR____THREE____FIVE____NINE__

13. Melibiitol galactohydrolase, EC 3.2.1.22
   H2O + Melibiitol ⇌ D-Galactose + D-Sorbitol  (cytoplasm)
   Genes: gp_Cbei___FOUR____THREE____FIVE____NINE__

14. N/A
   H2O + Stachyose ⇌ D-Galactose + 14 H+ + Raffinose  (cytoplasm)
   Genes: gp_Cbei___FOUR____THREE____FIVE____NINE__

15. Raffinose galactohydrolase, EC 3.2.1, 3.2.1.22
   H2O + Raffinose → D-Galactose + Sucrose  (cytoplasm)
   Genes: gp_Cbei___FOUR____THREE____FIVE____NINE__

16. 3-Ketolactose galactohydrolase
   H2O + 3-Ketolactose → D-Glucose + 3-Keto-beta-D-galactose  (cytoplasm)
   Genes: gp_Cbei___ONE____TWO____THREE____TWO__

17. Lactose galactohydrolase, EC 3.2.1.108, 3.2.1.23
   H2O + Lactose → D-Galactose + D-Glucose  (cytoplasm)
   Genes: gp_Cbei___ONE____TWO____THREE____TWO__ or gp_Cbei___ONE____TWO____THREE____SIX__

18. N/A
   H2O + D-Gal alpha 1->6D-Gal alpha 1->6D-Glucose → D-Galactose + 11 H+ + Melibiose  (cytoplasm)
   Genes: gp_Cbei___FOUR____THREE____FIVE____NINE__

19. alpha-D-Glucoside glucohydrolase;, EC 3.2.1.22
   H2O + Melibiose → D-Galactose + D-Glucose  (cytoplasm)
   Genes: gp_Cbei___FOUR____FOUR____FOUR____ONE__ or gp_Cbei___FOUR____FOUR____FOUR____TWO__ or gp_Cbei___FOUR____THREE____FIVE____NINE__